AGORA2 Salmonella enterica subsp enterica serovar Agona str 23 F 01: Reactions with no subsystem
Organism: Salmonella enterica subsp enterica serovar Agona str 23 F 01
32 reactions and 22 genes.

1. ATP synthase (four protons for one ATP), periplasmatic
   ADP [cytosol] + 4 H+ [periplasm] + phosphate [cytosol] → ATP [cytosol] + H2O [cytosol] + 3 H+ [cytosol]

2. cytochrome oxidase bd (ubiquinol-8: 2 protons), periplasmatic
   2 H+ [cytosol] + 0.5 O2 [cytosol] + Ubiquinol-8 [cytosol] → H2O [cytosol] + 2 H+ [periplasm] + Ubiquinone-8 [cytosol]

3. formate dehydrogenase (quinone-8: 2 protons), periplasmatic
   Formate [cytosol] + 3 H+ [cytosol] + Ubiquinone-8 [cytosol] → CO2 [cytosol] + 2 H+ [periplasm] + Ubiquinol-8 [cytosol]

4. Fe2 NAD oxidoreductase
   2 Fe2+ + H+ + NAD+ ⇌ 2 Fe3+ + NADH  (cytosol)
   Genes: SA23_RS16040

5. bio1
   0.0079397 10-Formyltetrahydrofolate + 0.0079397 2-Demethylmenaquinone 8 + 0.0079397 5-Methyltetrahydrofolate + 0.0079397 acyl carrier protein + 0.0018061 Peptidoglycan polymer (n subunits) + 0.0079397 Adenosylcobalamin + 0.26756 L-alanine + 0.0079397 S-Adenosyl-L-methionine + 0.1934 L-arginine + 0.14833 L-asparagine + 0.14833 L-aspartate + 41.2914 ATP + 0.0079397 calcium(2+) + 0.0079397 Chloride + 0.0085871 cardiolipin (tetraoctadecanoyl, n-C18:0) + 0.0085871 cardiolipin (14-methyl-hexadecanoyl, anteiso-C17) + 0.0085871 cardiolipin (15-methyl-hexadecanoyl, iso-C17) + 0.0079397 CoA + 0.0079397 Co2+ + 0.025039 core oligosaccharide lipid A + 0.026124 CTP + 0.0079397 Cu2+ + 0.056954 L-cysteine + 0.012899 dATP + 0.013974 dCTP + 0.013974 dGTP + DNA replication + 0.02504 dTDP-L-rhamnose + 0.012899 dTTP + 0.0079397 FAD + 0.0079397 Fe2+ + 0.0079397 Fe3+ + 0.261 L-glutamine + 0.261 L-glutamate + 0.40933 Glycine + 0.0079397 Reduced glutathione + 0.042403 GTP + 41.257 H+ + 0.081948 L-histidine + 0.27043 L-isoleucine + 0.0079397 potassium + 0.02504 KDO(2)-lipid IV(A) with laurate + 0.34746 L-leucine + 0.3237 L-lysine + 0.1135 L-methionine + 0.0079397 magnesium + 0.0079397 Mn2+ + 0.0079397 Menaquinone 8 + 0.0079397 NAD+ + 0.0079397 NADP+ + 0.0085871 phosphatidylethanolamine (dioctadecanoyl, n-C18:0) + 0.0085871 Phosphatidylethanolamine (14-methyl-hexadecanoyl, anteiso-C17) + 0.0085871 Phosphatidylethanolamine (15-methyl-hexadecanoyl, iso-C17) + 0.0085871 Phosphatidylglycerol (dioctadecanoyl, n-C18:0) + 0.0085871 Phosphatidylglycerol (14-methyl-hexadecanoyl, anteiso-C17) + 0.0085871 Phosphatidylglycerol (15-methyl-hexadecanoyl, iso-C17) + 0.17619 L-phenylalanine + 0.0079397 Protoheme + 0.16103 L-proline + Protein biosynthesis + 0.0079397 Putrescine + 0.0079397 Pyridoxal 5-phosphate + 0.0079397 Ubiquinone-8 + 0.0079397 Riboflavin + RNA transcription + 0.21675 L-serine + 0.0079397 Siroheme + 0.0079397 sulfate + 0.0079397 Spermidine + 0.0079397 5,6,7,8-Tetrahydrofolate + 0.0079397 Thiamine diphosphate + 0.18684 L-threonine + 0.054496 L-tryptophan + 0.11104 L-tyrosine + 0.0018061 Undecaprenyl diphosphate + 0.028225 UTP + 0.30772 L-valine + 0.0079397 Zinc → 0.0072242 Peptidoglycan polymer (n-1 subunits) + 41.257 ADP + 0.0079397 apoprotein + Produced biomass + 0.0079397 Cobinamide + 0.0079397 5,6-Dimethylbenzimidazole + 45.354 H2O + 41.2491 phosphate + 0.18489 Diphosphate  (cytosol)

6. flavin reductase (NAD), EC 1.5.1.36, 1.5.1.41
   H+ + NADH + Riboflavin → NAD+ + Reduced riboflavin  (cytosol)
   Genes: SA23_RS16785

7. frdo, EC 1.18.1.2
   Reduced ferredoxin + NADP+ → Oxidized ferredoxin + H+ + NADPH  (cytosol)
   Genes: SA23_RS12950 or WP_000796301.1

8. hydrogenase (ubiquinone-8: 2 protons), periplasmatic
   Hydrogen [cytosol] + 2 H+ [cytosol] + Ubiquinone-8 [cytosol] → 2 H+ [periplasm] + Ubiquinol-8 [cytosol]

9. NADH dehydrogenase (ubiquinone-8 ), EC 1.6.5.3
   H+ + NADH + Ubiquinone-8 → NAD+ + Ubiquinol-8  (cytosol)
   Genes: WP_000211053.1 or SA23_RS19105

10. NADH dehydrogenase (ubiquinone-8 & 3.5 protons), periplasmatic
   4.5 H+ [cytosol] + NADH [cytosol] + Ubiquinone-8 [cytosol] → 3.5 H+ [periplasm] + NAD+ [cytosol] + Ubiquinol-8 [cytosol]

11. Nitrate reductase (Ubiquinol-8), periplasmatic
   2 H+ [cytosol] + Nitrate [cytosol] + Ubiquinol-8 [cytosol] → H2O [cytosol] + 2 H+ [periplasm] + Nitrite [cytosol] + Ubiquinone-8 [cytosol]

12. Cytochrome c nitrite reductase, EC 1.7.2.2
   6 Ferricytochrome c + 2 H2O + Ammonium ⇌ 6 Ferrocytochrome C + 8 H+ + Nitrite  (cytosol)
   Genes: SA23_RS23660

13. Respiratory nitrate reductase, periplasmic (Ubiquinol), periplasmatic
   Nitrate [periplasm] + Ubiquinol-8 [cytosol] → H2O [periplasm] + Nitrite [periplasm] + Ubiquinone-8 [cytosol]

14. Ammonia-forming cytochrome c nitrite reductase, periplasmic (Menaquinol), periplasmatic
   2 H+ [periplasm] + 3 Menaquinol 8 [cytosol] + Nitrite [periplasm] → 2 H2O [periplasm] + 3 Menaquinone 8 [cytosol] + Ammonium [periplasm]

15. Hydrogenase (menaquinone8: 2 protons), periplasmatic
   Hydrogen [cytosol] + 2 H+ [cytosol] + Menaquinone 8 [cytosol] → 2 H+ [periplasm] + Menaquinol 8 [cytosol]

16. Cytochrome oxidase, proton pump (Menaquinol), periplasmatic
   4 H+ [cytosol] + Menaquinol 8 [cytosol] + 0.5 O2 [cytosol] → H2O [cytosol] + 4 H+ [periplasm] + Menaquinone 8 [cytosol]

17. NADH dehydrogenase (menaquinone-8 & 0 protons), EC 1.6.5.3
   H+ + Menaquinone 8 + NADH → Menaquinol 8 + NAD+  (cytosol)
   Genes: WP_000211053.1 or SA23_RS19105

18. cytochrome oxidase bd (menaquinol-8: 2 protons), periplasmatic
   2 H+ [cytosol] + Menaquinol 8 [cytosol] + 0.5 O2 [cytosol] → H2O [cytosol] + 2 H+ [periplasm] + Menaquinone 8 [cytosol]

19. Dimethyl sulfoxide reductase (Menaquinol 8), EC 1.8.5.3
   Dimethyl sulfoxide + Menaquinol 8 → Dimethyl sulfide + H2O + Menaquinone 8  (cytosol)
   Genes: (SA23_RS13255 or SA23_RS25535 or SA23_RS11775) and (SA23_RS13260 or SA23_RS11780) and (SA23_RS13265 or SA23_RS11785 or SA23_RS18025)

20. Dimethyl sulfoxide reductase (Menaquinol), periplasmatic
   Dimethyl sulfoxide [periplasm] + Menaquinol 8 [cytosol] → Dimethyl sulfide [periplasm] + H2O [periplasm] + Menaquinone 8 [cytosol]

21. Nitrate reductase (Menaquinol-8), periplasmatic
   2 H+ [cytosol] + Menaquinol 8 [cytosol] + Nitrate [cytosol] → H2O [cytosol] + 2 H+ [periplasm] + Menaquinone 8 [cytosol] + Nitrite [cytosol]

22. Respiratory nitrate reductase, periplasmic (Menaquinol), periplasmatic
   Menaquinol 8 [cytosol] + Nitrate [periplasm] → H2O [periplasm] + Menaquinone 8 [cytosol] + Nitrite [periplasm]

23. Ammonia-forming cytochrome c nitrite reductase, periplasmic (Ubiquinol), periplasmatic
   2 H+ [periplasm] + Nitrite [periplasm] + 3 Ubiquinol-8 [cytosol] → 2 H2O [periplasm] + Ammonium [periplasm] + 3 Ubiquinone-8 [cytosol]

24. Trimethylamine N-oxide reductase (menaquinol 8), EC 1.6.6.9
   H+ + Menaquinol 8 + Trimethylamine N-oxide → H2O + Menaquinone 8 + trimethylamine  (cytosol)
   Genes: (SA23_RS18025 or SA23_RS11785 or SA23_RS13265) and (SA23_RS11780 or SA23_RS13260) and (SA23_RS25535 or SA23_RS13255 or SA23_RS11775)

25. Trimethylamine N-oxide reductase menaquinol 8 (extracellular) irreversible, periplasmatic
   H+ [periplasm] + Menaquinol 8 [cytosol] + Trimethylamine N-oxide [periplasm] → H2O [periplasm] + Menaquinone 8 [cytosol] + trimethylamine [periplasm]

26. Trimethylamine N-oxide reductase demethylmenaquinol 8 (extracellular), periplasmatic
   2-Demethylmenaquinol 8 [cytosol] + H+ [periplasm] + Trimethylamine N-oxide [periplasm] ⇌ 2-Demethylmenaquinone 8 [cytosol] + H2O [periplasm] + trimethylamine [periplasm]

27. Hydrogenase (Demethylmenaquinone-8: 2 protons), EC 1.12.99.6
   2-Demethylmenaquinone 8 + Hydrogen → 2-Demethylmenaquinol 8  (cytosol)
   Genes: (SA23_RS14605 or SA23_RS21700 or SA23_RS28400) and (SA23_RS21705 or SA23_RS28385 or SA23_RS14610)

28. Dimethyl sulfoxide reductase (Demethylmenaquinol 8), EC 1.8.5.3
   2-Demethylmenaquinol 8 + Dimethyl sulfoxide → 2-Demethylmenaquinone 8 + Dimethyl sulfide + H2O  (cytosol)
   Genes: (SA23_RS13265 or SA23_RS11785 or SA23_RS18025) and (SA23_RS11775 or SA23_RS13255 or SA23_RS25535) and (SA23_RS13260 or SA23_RS11780)

29. NADH dehydrogenase (demethylmenaquinone-8 & 0 protons), EC 1.6.5.3
   2-Demethylmenaquinone 8 + H+ + NADH → 2-Demethylmenaquinol 8 + NAD+  (cytosol)
   Genes: WP_000211053.1 or SA23_RS19105

30. Dimethyl sulfoxide reductase (2-demethylmenaquinone), periplasmatic
   2-Demethylmenaquinol 8 [cytosol] + Dimethyl sulfoxide [periplasm] → 2-Demethylmenaquinone 8 [cytosol] + Dimethyl sulfide [periplasm] + H2O [periplasm]

31. Trimethylamine N-oxide reductase (demethylmenaquinol 8), EC 1.6.6.9
   2-Demethylmenaquinol 8 + H+ + Trimethylamine N-oxide → 2-Demethylmenaquinone 8 + H2O + trimethylamine  (cytosol)
   Genes: (SA23_RS13260 or SA23_RS11780) and (SA23_RS25535 or SA23_RS13255 or SA23_RS11775) and (SA23_RS11785 or SA23_RS13265 or SA23_RS18025)

32. sn-glycerol 3-phosphate:quinone oxidoreductase
   Glycerol 3-phosphate + Chinone ⇌ Dihydroxyacetone phosphate + Hydroquinone  (cytosol)
   Genes: WP_000448178.1